One subsystem of 645127.4 (emmamglass/ProbioticsAndWomensHealth), a genome-scale metabolic model of Corynebacterium kroppenstedtii DSM 44385: 12 reactions and 13 genes.
The model file names no subsystems; reactions are grouped by the subsystem or pathway that their identifiers have in BiGG, VMH, KEGG or MetaCyc, so a group may be only a fragment of its pathway.
Gene identifiers with a prefix, such as lhf:JCM16775_0489, appear to be sequence matches in KEGG and can belong to other species.

reaction | equation | compartment | EC | gene rule | PMID
Gtp 8,9-Hydrolase | H2O + GTP → Formamidopyrimidine nucleoside triphosphate + H+ | cytosol | 3.5.4.16 | lhf:JCM16775_0489 or ckp:ckrop_1650 | -
Formamidopyrimidine Nucleoside Triphosphate Amidohydrolase | H2O + Formamidopyrimidine nucleoside triphosphate ⇌ Formate + 2,5-Diaminopyrimidine nucleoside triphosphate + H+ | cytosol | 3.5.4.16 | lhf:JCM16775_0489 or ckp:ckrop_1650 | -
2,5-Diaminopyrimidine Nucleoside Triphosphate Mutase | 2,5-Diaminopyrimidine nucleoside triphosphate ⇌ 2,5-Diamino-6-(5'-triphosphoryl-3',4'-trihydroxy-2'-oxopentyl)- amino-4-oxopyrimidine | cytosol | 3.5.4.16 | lhf:JCM16775_0489 or ckp:ckrop_1650 | -
2-Amino-4-Hydroxy-6-(Erythro-1,2,3-Trihydroxypropyl) Dihydropteridine Triphosphate Hydrolase | 2,5-Diamino-6-(5'-triphosphoryl-3',4'-trihydroxy-2'-oxopentyl)- amino-4-oxopyrimidine → 7,8-Dihydroneopterin 3'-triphosphate + H2O | cytosol | 3.5.4.16 | lhf:JCM16775_0489 or ckp:ckrop_1650 | -
2-Amino-4-Hydroxy-6-(Erythro-1,2,3-Trihydroxypropyl) Dihydropteridine Triphosphate Phosphohydrolase (Alkaline Optimum) | 3 H2O + 7,8-Dihydroneopterin 3'-triphosphate → Dihydroneopterin + 3 Phosphate + 2 H+ | cytosol | 3.1.3.1 | ckp:ckrop_1799 | -
Dihydroneopterin Aldolase | Dihydroneopterin ⇌ Glycolaldehyde + 6-hydroxymethyl dihydropterin | cytosol | 4.1.2.25 | ckp:ckrop_1648 | -
2-Amino-4-hydroxy-6-hydroxymethyl-7,8-dihydropteridine:4- | 6-hydroxymethyl dihydropterin + ABEE ⇌ H2O + Dihydropteroate | cytosol | 2.5.1.15 | ckp:ckrop_1649 or ckp:ckrop_0635 | -
7,8-dihydrofolate synthetase | Dihydropteroate + ATP + L-Glutamate → Dihydrofolate + ADP + Phosphate + H+ | cytosol | 6.3.2.12, 6.3.2.17 | ckp:ckrop_1366 or fba:FIC_00042 | -
2-amino-4-hydroxy-6-hydroxymethyldihydropteridine diphosphokinase | ATP + 6-hydroxymethyl dihydropterin ⇌ AMP + 2 H+ + 2-Amino-4-hydroxy-6-hydroxymethyl-7-8-dihydropteridinediphosphate | cytosol | 2.7.6.3 | ckp:ckrop_1648 | -
(2-amino-4-hydroxy-7,8-dihydropteridin-6-yl)methyl-diphosphate:4-aminobenzoate 2-amino-4-hydroxydihydropteridine-6-methenyltransferase | ABEE + 2-Amino-4-hydroxy-6-hydroxymethyl-7-8-dihydropteridinediphosphate → PPi + Dihydropteroate | cytosol | 2.5.1.15 | ckp:ckrop_1649 or ckp:ckrop_0635 | -
Aminodeoxychorismate Synthase | L-Glutamine + Chorismate ⇌ ADC + L-Glutamate | cytosol | 2.6.1.85 | rha:RHA1_ro06665 or ckp:ckrop_0517 or acry:AC20117_02905 or ckp:ckrop_0121 | -
Aminodeoxychorismate Lyase | ADC → Pyruvate + H+ + ABEE | cytosol | 4.1.3.38 | ckp:ckrop_0388 | -

Genes: lhf:JCM16775_0489, ckp:ckrop_1650, rha:RHA1_ro06665, ckp:ckrop_0517, acry:AC20117_02905, ckp:ckrop_0121, ckp:ckrop_1799, ckp:ckrop_1366, fba:FIC_00042, ckp:ckrop_1649, ckp:ckrop_0635, ckp:ckrop_1648, ckp:ckrop_0388

Subsystem: Folate biosynthesis